A KEGG organism pathway
Organism: Hymenobacter latericius (Prokaryotes > Bacteria > Bacteroidota > Hymenobacter)
The steps and any description are KEGG's general ones. This genome's genes are matched to them by orthology.
Only part of this genome's gene assignments is listed here.

## Reaction sequence 1 (genes listed for only part of it)
Step 1: 5-Phospho-alpha-D-ribose 1-diphosphate <=> 1-(5-Phospho-D-ribosyl)-ATP. 1-(5-Phospho-D-ribosyl)-ATP + Diphosphate <=> ATP + 5-Phospho-alpha-D-ribose 1-diphosphate (R01071, EC 2.4.2.17). Catalysed by ATP phosphoribosyltransferase: hisG (OIS50_05420).
Step 2: 1-(5-Phospho-D-ribosyl)-ATP <=> Phosphoribosyl-AMP. 1-(5-Phospho-D-ribosyl)-ATP + H2O <=> Phosphoribosyl-AMP + Diphosphate (R04035, EC 3.6.1.31). Catalysed by phosphoribosyl-AMP cyclohydrolase / phosphoribosyl-ATP pyrophosphohydrolase: hisIE (OIS50_05385).
Step 3: Phosphoribosyl-AMP <=> 5-(5-Phospho-D-ribosylaminoformimino)-1-(5-phosphoribosyl)-imidazole-4-carboxamide. Phosphoribosyl-AMP + H2O <=> 5-(5-Phospho-D-ribosylaminoformimino)-1-(5-phosphoribosyl)-imidazole-4-carboxamide (R04037, EC 3.5.4.19). Catalysed by phosphoribosyl-AMP cyclohydrolase / phosphoribosyl-ATP pyrophosphohydrolase: hisIE.
Step 4: 5-(5-Phospho-D-ribosylaminoformimino)-1-(5-phosphoribosyl)-imidazole-4-carboxamide <=> N-(5'-Phospho-D-1'-ribulosylformimino)-5-amino-1-(5''-phospho-D-ribosyl)-4-imidazolecarboxamide. Reaction R04640.
Step 5: N-(5'-Phospho-D-1'-ribulosylformimino)-5-amino-1-(5''-phospho-D-ribosyl)-4-imidazolecarboxamide <=> D-erythro-1-(Imidazol-4-yl)glycerol 3-phosphate. N-(5'-Phospho-D-1'-ribulosylformimino)-5-amino-1-(5''-phospho-D-ribosyl)-4-imidazolecarboxamide + L-Glutamine <=> D-erythro-1-(Imidazol-4-yl)glycerol 3-phosphate + 1-(5'-Phosphoribosyl)-5-amino-4-imidazolecarboxamide + L-Glutamate (R04558, EC 4.3.2.10). Catalysed by imidazole glycerol-phosphate synthase subunit HisH: hisH (OIS50_05400).
Step 6: D-erythro-1-(Imidazol-4-yl)glycerol 3-phosphate <=> 3-(Imidazol-4-yl)-2-oxopropyl phosphate. D-erythro-1-(Imidazol-4-yl)glycerol 3-phosphate <=> 3-(Imidazol-4-yl)-2-oxopropyl phosphate + H2O (R03457, EC 4.2.1.19). Catalysed by imidazoleglycerol-phosphate dehydratase / histidinol-phosphatase: hisB (OIS50_05405).
Step 7: 3-(Imidazol-4-yl)-2-oxopropyl phosphate <=> L-Histidinol phosphate. L-Histidinol phosphate + 2-Oxoglutarate <=> 3-(Imidazol-4-yl)-2-oxopropyl phosphate + L-Glutamate (R03243, EC 2.6.1.9). Catalysed by histidinol-phosphate aminotransferase: hisC (OIS50_05410).
Step 8: L-Histidinol phosphate <=> L-Histidinol. L-Histidinol phosphate + H2O <=> L-Histidinol + Orthophosphate (R03013, EC 3.1.3.15). Catalysed by imidazoleglycerol-phosphate dehydratase / histidinol-phosphatase: hisB.
Step 9: L-Histidinol <=> L-Histidinal. L-Histidinol + NAD+ <=> L-Histidinal + NADH + H+ (R03012, EC 1.1.1.23). Catalysed by histidinol dehydrogenase: hisD (OIS50_05415).
Step 10: L-Histidinal <=> L-Histidine. L-Histidinal + H2O + NAD+ <=> L-Histidine + NADH + H+ (R01163, EC 1.1.1.23). Catalysed by histidinol dehydrogenase: hisD.

## Reaction sequence 2 (genes listed for only part of it)
Step 1: Lycopene <=> gamma-Carotene (R05341, EC 5.5.1.19). Catalysed by lycopene beta-cyclase: OIS50_14045.
Step 2: gamma-Carotene <=> beta-Carotene (R03824, EC 5.5.1.19). Catalysed by lycopene beta-cyclase: OIS50_14045.
Step 3: beta-Carotene <=> beta-Cryptoxanthin. Reaction R07558.
Step 4: beta-Cryptoxanthin <=> Zeaxanthin. Reaction R07559.

## Reaction sequence 3 (genes listed for only part of it)
Step 1: L-Glutamate <=> L-Glutamyl-tRNA(Glu). tRNA(Glu) + L-Glutamate + ATP <=> L-Glutamyl-tRNA(Glu) + Diphosphate + AMP (R05578, EC 6.1.1.17). Catalysed by glutamyl-tRNA synthetase: gltX (OIS50_15320).
Step 2: L-Glutamyl-tRNA(Glu) <=> (S)-4-Amino-5-oxopentanoate. L-Glutamyl-tRNA(Glu) + NADPH + H+ <=> (S)-4-Amino-5-oxopentanoate + tRNA(Glu) + NADP+ (R04109, EC 1.2.1.70). Catalysed by glutamyl-tRNA reductase: hemA (OIS50_15620).
Step 3: (S)-4-Amino-5-oxopentanoate <=> 5-Aminolevulinate. Reaction R02272.
Step 4: 5-Aminolevulinate <=> Porphobilinogen. 2 5-Aminolevulinate <=> Porphobilinogen + 2 H2O (R00036, EC 4.2.1.24). Catalysed by porphobilinogen synthase: hemB (OIS50_13760).
Step 5: Porphobilinogen <=> Hydroxymethylbilane. 4 Porphobilinogen + H2O <=> Hydroxymethylbilane + 4 Ammonia (R00084, EC 2.5.1.61). Catalysed by hydroxymethylbilane synthase: hemC (OIS50_18540).
Step 6: Hydroxymethylbilane <=> Uroporphyrinogen III. Reaction R03165.
Step 7: Uroporphyrinogen III <=> Coproporphyrinogen III. Uroporphyrinogen III <=> Coproporphyrinogen III + 4 CO2 (R03197, EC 4.1.1.37). Catalysed by uroporphyrinogen decarboxylase: hemE (OIS50_09315).
Step 8: Coproporphyrinogen III <=> Protoporphyrinogen IX. Coproporphyrinogen III + Oxygen <=> Protoporphyrinogen IX + 2 CO2 + 2 H2O (R03220, EC 1.3.3.3). Catalysed by coproporphyrinogen III oxidase: hemF (OIS50_04395).
Step 9: Protoporphyrinogen IX <=> Protoporphyrin. Protoporphyrinogen IX + 3 Oxygen <=> Protoporphyrin + 3 Hydrogen peroxide (R03222, EC 1.3.3.4). Catalysed by protoporphyrinogen/coproporphyrinogen III oxidase: hemG (OIS50_01290).
Step 10: Protoporphyrin <=> Heme. Reaction R00310.

## Reaction sequence 4 (genes listed for only part of it)
Step 1: Ammonia <=> L-Glutamine. ATP + L-Glutamate + Ammonia <=> ADP + Orthophosphate + L-Glutamine (R00253, EC 6.3.1.2). Catalysed by glutamine synthetase: OIS50_04105.
Step 2: L-Glutamine <=> Carbamoyl phosphate. 2 ATP + L-Glutamine + HCO3- + H2O <=> 2 ADP + Orthophosphate + L-Glutamate + Carbamoyl phosphate (R00575, EC 6.3.5.5). Catalysed by carbamoyl-phosphate synthase large subunit: carB (OIS50_13875); carbamoyl-phosphate synthase small subunit: carA (OIS50_13870).
Step 3: Carbamoyl phosphate <=> L-Citrulline. Reaction R01398.
Step 4: L-Citrulline <=> N-(L-Arginino)succinate. ATP + L-Citrulline + L-Aspartate <=> AMP + Diphosphate + N-(L-Arginino)succinate (R01954, EC 6.3.4.5). Catalysed by argininosuccinate synthase: argG (OIS50_13855).
Step 5: N-(L-Arginino)succinate <=> L-Arginine. N-(L-Arginino)succinate <=> Fumarate + L-Arginine (R01086, EC 4.3.2.1). Catalysed by argininosuccinate lyase: argH (OIS50_13835).
Step 6: L-Arginine <=> CO2 + Ammonia. Reaction R13308.

## Further reactions
* 15-cis-Phytoene <=> all-trans-Phytofluene. 15-cis-Phytoene + Acceptor <=> all-trans-Phytofluene + Reduced acceptor (R09692, EC 1.3.99.28, 1.3.99.29, 1.3.99.31). Catalysed by phytoene desaturase: crtI (OIS50_08970).
* all-trans-Phytofluene <=> all-trans-zeta-Carotene. all-trans-Phytofluene + Acceptor <=> all-trans-zeta-Carotene + Reduced acceptor (R04787, EC 1.3.99.28, 1.3.99.29, 1.3.99.31). Catalysed by phytoene desaturase: crtI.
* all-trans-zeta-Carotene <=> all-trans-Neurosporene. all-trans-zeta-Carotene + Reduced acceptor + Oxygen <=> all-trans-Neurosporene + 2 H2O + Acceptor (R04798, EC 1.3.99.26, 1.3.99.28, 1.3.99.31). Catalysed by phytoene desaturase: crtI.
* all-trans-Neurosporene <=> Lycopene. all-trans-Neurosporene + Reduced acceptor + Oxygen <=> Lycopene + Acceptor + 2 H2O (R04800, EC 1.3.99.26, 1.3.99.31). Catalysed by phytoene desaturase: crtI.
* Isochorismate <=> 2-Succinyl-5-enolpyruvyl-6-hydroxy-3-cyclohexene-1-carboxylate. Isochorismate + 2-Oxoglutarate <=> 2-Succinyl-5-enolpyruvyl-6-hydroxy-3-cyclohexene-1-carboxylate + CO2 (R08165, EC 2.2.1.9). Catalysed by 2-succinyl-5-enolpyruvyl-6-hydroxy-3-cyclohexene-1-carboxylate synthase: menD (OIS50_01700).
* Hydrogen peroxide <=> Oxygen. 2 Hydrogen peroxide <=> Oxygen + 2 H2O (R00009, EC 1.11.1.6). Catalysed by catalase: OIS50_14110.
* Glycine <=> Ammonia. Glycine + Tetrahydrofolate + NAD+ <=> 5,10-Methylenetetrahydrofolate + Ammonia + CO2 + NADH + H+ (R01221, EC 1.4.1.27). Catalysed by dihydrolipoyl dehydrogenase: lpdA (OIS50_09140), lpdA (OIS50_13010); glycine cleavage system T protein (aminomethyltransferase): gcvT (OIS50_00230); glycine cleavage system H protein: gcvH (OIS50_12125).
* 2,5-Diamino-6-(5-phospho-D-ribosylamino)pyrimidin-4(3H)-one <=> 5-Amino-6-(5'-phosphoribosylamino)uracil. 2,5-Diamino-6-(5-phospho-D-ribosylamino)pyrimidin-4(3H)-one + H2O <=> 5-Amino-6-(5'-phosphoribosylamino)uracil + Ammonia (R03459, EC 3.5.4.26). Catalysed by diaminohydroxyphosphoribosylaminopyrimidine deaminase / 5-amino-6-(5-phosphoribosylamino)uracil reductase: ribD (OIS50_15715).
* 5-Amino-6-(5'-phosphoribosylamino)uracil <=> 5-Amino-6-(5'-phospho-D-ribitylamino)uracil. 5-Amino-6-(5'-phospho-D-ribitylamino)uracil + NADP+ <=> 5-Amino-6-(5'-phosphoribosylamino)uracil + NADPH + H+ (R03458, EC 1.1.1.193). Catalysed by diaminohydroxyphosphoribosylaminopyrimidine deaminase / 5-amino-6-(5-phosphoribosylamino)uracil reductase: ribD.
* 5-Amino-6-(1-D-ribitylamino)uracil + L-3,4-Dihydroxybutan-2-one 4-phosphate <=> 6,7-Dimethyl-8-(D-ribityl)lumazine. 5-Amino-6-(1-D-ribitylamino)uracil + L-3,4-Dihydroxybutan-2-one 4-phosphate <=> 6,7-Dimethyl-8-(D-ribityl)lumazine + 2 H2O + Orthophosphate (R04457, EC 2.5.1.78). Catalysed by 6,7-dimethyl-8-ribityllumazine synthase: ribH (OIS50_15225).
* 3,4-Dihydroxy-L-phenylalanine <=> 4,5-seco-Dopa. 3,4-Dihydroxy-L-phenylalanine + Oxygen <=> 4,5-seco-Dopa (R08836, EC 1.13.11.-). Catalysed by 4,5-DOPA dioxygenase extradiol: ygiD (OIS50_03180).
* D-Mannose 6-phosphate <=> D-Mannose 1-phosphate (R01818, EC 5.4.2.8). Catalysed by phosphomannomutase: glmM (OIS50_16885).
* 2-C-Methyl-D-erythritol 2,4-cyclodiphosphate <=> 1-Hydroxy-2-methyl-2-butenyl 4-diphosphate. 2-C-Methyl-D-erythritol 2,4-cyclodiphosphate + 2 Reduced ferredoxin <=> 1-Hydroxy-2-methyl-2-butenyl 4-diphosphate + H2O + 2 Oxidized ferredoxin (R08689, EC 1.17.7.1). Catalysed by (E)-4-hydroxy-3-methylbut-2-enyl-diphosphate synthase: ispG (OIS50_04130).
* 2-C-Methyl-D-erythritol 2,4-cyclodiphosphate <=> 1-Hydroxy-2-methyl-2-butenyl 4-diphosphate. 1-Hydroxy-2-methyl-2-butenyl 4-diphosphate + H2O + Oxidized flavodoxin <=> 2-C-Methyl-D-erythritol 2,4-cyclodiphosphate + Reduced flavodoxin (R10859, EC 1.17.7.3). Catalysed by (E)-4-hydroxy-3-methylbut-2-enyl-diphosphate synthase: ispG.
* Uroporphyrinogen III <=> Precorrin 2. 2 S-Adenosyl-L-methionine + Uroporphyrinogen III <=> 2 S-Adenosyl-L-homocysteine + Precorrin 2 (R03194, EC 2.1.1.107). Catalysed by uroporphyrin-III C-methyltransferase: cobA (OIS50_16960).
* Indoleglycerol phosphate <=> Indole. Indoleglycerol phosphate <=> Indole + D-Glyceraldehyde 3-phosphate (R02340, EC 4.2.1.20). Catalysed by tryptophan synthase alpha chain: trpA (OIS50_07640).
* L-Methionine <=> S-Adenosyl-L-methionine. Orthophosphate + Diphosphate + S-Adenosyl-L-methionine <=> ATP + L-Methionine + H2O (R00177, EC 2.5.1.6). Catalysed by S-adenosylmethionine synthetase: metK (OIS50_17410).
* (2S,4S)-4-Hydroxy-2,3,4,5-tetrahydrodipicolinate <=> 2,3,4,5-Tetrahydrodipicolinate. 2,3,4,5-Tetrahydrodipicolinate + NAD+ + H2O <=> (2S,4S)-4-Hydroxy-2,3,4,5-tetrahydrodipicolinate + NADH + H+ (R04198, EC 1.17.1.8). Catalysed by 4-hydroxy-tetrahydrodipicolinate reductase: dapB (OIS50_00680).
* (2S,4S)-4-Hydroxy-2,3,4,5-tetrahydrodipicolinate <=> 2,3,4,5-Tetrahydrodipicolinate. 2,3,4,5-Tetrahydrodipicolinate + NADP+ + H2O <=> (2S,4S)-4-Hydroxy-2,3,4,5-tetrahydrodipicolinate + NADPH + H+ (R04199, EC 1.17.1.8). Catalysed by 4-hydroxy-tetrahydrodipicolinate reductase: dapB.
* LL-2,6-Diaminoheptanedioate <=> meso-2,6-Diaminoheptanedioate (R02735, EC 5.1.1.7). Catalysed by diaminopimelate epimerase: dapF (OIS50_17995).
* 2-Dehydro-3-deoxy-D-arabino-heptonate 7-phosphate <=> 3-Dehydroquinate. 2-Dehydro-3-deoxy-D-arabino-heptonate 7-phosphate <=> 3-Dehydroquinate + Orthophosphate (R03083, EC 4.2.3.4). Catalysed by 3-dehydroquinate synthase: aroB (OIS50_09820).
* 3-Dehydroquinate <=> 3-Dehydroshikimate. 3-Dehydroquinate <=> 3-Dehydroshikimate + H2O (R03084, EC 4.2.1.10). Catalysed by 3-dehydroquinate dehydratase II: aroQ (OIS50_06470).
* Isocitrate <=> Glyoxylate. Isocitrate <=> Succinate + Glyoxylate (R00479, EC 4.1.3.1). Catalysed by isocitrate/methylisocitrate lyase: aceA (OIS50_00270).
* (S)-Malate <=> Oxaloacetate. (S)-Malate + NAD+ <=> Oxaloacetate + NADH + H+ (R00342, EC 1.1.1.37). Catalysed by malate dehydrogenase: mdh (OIS50_10040).
* ADP-glucose <=> Amylose. ADP-glucose + Amylose <=> ADP + Amylose (R02421, EC 2.4.1.21). Catalysed by starch synthase: OIS50_15355.
* Amylose <=> Starch (R02110, EC 2.4.1.18). Catalysed by 1,4-alpha-glucan branching enzyme: OIS50_00860.
* Indoleglycerol phosphate <=> L-Tryptophan. L-Serine + Indoleglycerol phosphate <=> L-Tryptophan + D-Glyceraldehyde 3-phosphate + H2O (R02722, EC 4.2.1.20). Catalysed by tryptophan synthase alpha chain: trpA.
* 3-Methyl-2-oxobutanoic acid <=> 2-Dehydropantoate. 5,10-Methylenetetrahydrofolate + 3-Methyl-2-oxobutanoic acid + H2O <=> Tetrahydrofolate + 2-Dehydropantoate (R01226, EC 2.1.2.11). Catalysed by 3-methyl-2-oxobutanoate hydroxymethyltransferase: panB (OIS50_19145).
* (R)-Pantoate + beta-Alanine <=> Pantothenate. ATP + (R)-Pantoate + beta-Alanine <=> AMP + Diphosphate + Pantothenate (R02473, EC 6.3.2.1). Catalysed by pantoate--beta-alanine ligase: panC (OIS50_15360).
* O-Phospho-L-homoserine <=> L-Threonine. O-Phospho-L-homoserine + H2O <=> L-Threonine + Orthophosphate (R01466, EC 4.2.3.1). Catalysed by threonine synthase: OIS50_10740.
* delta-Carotene <=> alpha-Carotene (R06962, EC 5.5.1.19). Catalysed by lycopene beta-cyclase: OIS50_14045.
* Phenylpyruvate <=> L-Phenylalanine. L-Phenylalanine + 2-Oxoglutarate <=> Phenylpyruvate + L-Glutamate (R00694, EC 2.6.1.1, 2.6.1.9). Catalysed by aspartate aminotransferase: OIS50_09325; histidinol-phosphate aminotransferase: hisC.
* O-Acetyl-L-serine + Hydrogen sulfide <=> L-Cysteine. O-Acetyl-L-serine + Hydrogen sulfide <=> L-Cysteine + Acetate (R00897, EC 2.5.1.47). Catalysed by cysteine synthase: cysK (OIS50_10360).
* Acetyl-CoA <=> Malonyl-CoA. ATP + Acetyl-CoA + HCO3- <=> ADP + Orthophosphate + Malonyl-CoA (R00742, EC 6.4.1.2). Catalysed by acetyl-CoA carboxylase, biotin carboxylase subunit: accC (OIS50_05550), accC (OIS50_06880); acetyl-CoA carboxylase carboxyl transferase subunit beta: accD (OIS50_18835); acetyl-CoA carboxylase biotin carboxyl carrier protein: accB (OIS50_06875).
* Acetaldehyde <=> Acetate. Acetaldehyde + NAD+ + H2O <=> Acetate + NADH + H+ (R00710, EC 1.2.1.3). Catalysed by aldehyde dehydrogenase (NAD+): OIS50_12885.
* Acetate <=> Acetyl-CoA. ATP + Acetate + CoA <=> AMP + Diphosphate + Acetyl-CoA (R00235, EC 6.2.1.1). Catalysed by acetyl-CoA synthetase: acs (OIS50_06220).
* Acetaldehyde <=> Acetate. Acetaldehyde + NADP+ + H2O <=> Acetate + NADPH + H+ (R00711, EC 1.2.1.-). Catalysed by aldehyde dehydrogenase: OIS50_10815.
* L-Aspartate <=> Oxaloacetate. L-Aspartate + 2-Oxoglutarate <=> Oxaloacetate + L-Glutamate (R00355, EC 2.6.1.1). Catalysed by aspartate aminotransferase: OIS50_09325.
* Oxaloacetate <=> Phosphoenolpyruvate. ATP + Oxaloacetate <=> ADP + Phosphoenolpyruvate + CO2 (R00341, EC 4.1.1.49). Catalysed by phosphoenolpyruvate carboxykinase (ATP): pckA (OIS50_03970).
* Pyruvate <=> Phosphoenolpyruvate. ATP + Pyruvate + H2O <=> AMP + Phosphoenolpyruvate + Orthophosphate (R00199, EC 2.7.9.2). Catalysed by pyruvate, water dikinase: OIS50_01480.
* Pyruvate <=> Phosphoenolpyruvate. ATP + Pyruvate <=> ADP + Phosphoenolpyruvate (R00200, EC 2.7.1.40). Catalysed by pyruvate kinase: pyk (OIS50_10510).
* Pyruvate <=> Acetyl-CoA. Pyruvate + CoA + NAD+ <=> Acetyl-CoA + CO2 + NADH + H+ (R00209, EC 1.2.1.104). Catalysed by pyruvate dehydrogenase E1 component subunit alpha: pdhA (OIS50_15215); dihydrolipoyl dehydrogenase: lpdA.
* L-Tyrosine <=> 3-(4-Hydroxyphenyl)pyruvate. L-Tyrosine + 2-Oxoglutarate <=> 3-(4-Hydroxyphenyl)pyruvate + L-Glutamate (R00734, EC 2.6.1.1, 2.6.1.9). Catalysed by aspartate aminotransferase: OIS50_09325; histidinol-phosphate aminotransferase: hisC.
* all-trans-Neurosporene <=> beta-Zeacarotene (R04801, EC 5.5.1.19). Catalysed by lycopene beta-cyclase: OIS50_14045.
* Menaquinone <=> Menaquinol. Menaquinone + H+ + NADH <=> Menaquinol + NAD+ (R02964, EC 1.6.5.2). Catalysed by NAD(P)H dehydrogenase (quinone): wrbA (OIS50_17515).
* Phylloquinol <=> Phylloquinone. Phylloquinone + NADH + H+ <=> Phylloquinol + NAD+ (R03816, EC 1.6.5.2). Catalysed by NAD(P)H dehydrogenase (quinone): wrbA.
* 2-Oxoglutarate <=> Succinyl-CoA. 2-Oxoglutarate + CoA + NAD+ <=> Succinyl-CoA + CO2 + NADH + H+ (R08549, EC 1.2.1.105). Catalysed by dihydrolipoyl dehydrogenase: lpdA.
* N-Acetyl-L-glutamate <=> N-Acetyl-L-glutamate 5-phosphate. ATP + N-Acetyl-L-glutamate <=> ADP + N-Acetyl-L-glutamate 5-phosphate (R02649, EC 2.7.2.8). Catalysed by acetylglutamate kinase: argB (OIS50_13845).
* Uroporphyrinogen I <=> Coproporphyrinogen I. Uroporphyrinogen I <=> Coproporphyrinogen I + 4 CO2 (R04972, EC 4.1.1.37). Catalysed by uroporphyrinogen decarboxylase: hemE.
* Coproporphyrinogen III <=> Coproporphyrin III. Coproporphyrinogen III + 3 Oxygen <=> Coproporphyrin III + 3 Hydrogen peroxide (R04178, EC 1.3.3.15). Catalysed by protoporphyrinogen/coproporphyrinogen III oxidase: hemG.
* Heme <=> Heme O. Heme + H2O + trans,trans-Farnesyl diphosphate <=> Heme O + Diphosphate (R07411, EC 2.5.1.141). Catalysed by heme o synthase: cyoE (OIS50_00415).
* L-Cystathionine <=> L-Cysteine. L-Cystathionine + H2O <=> L-Cysteine + Ammonia + 2-Oxobutanoate (R01001, EC 4.4.1.1). Catalysed by cystathionine gamma-lyase: OIS50_18815.
* 2-Phospho-D-glycerate <=> 3-Phospho-D-glycerate (R01518, EC 5.4.2.12). Catalysed by 2,3-bisphosphoglycerate-independent phosphoglycerate mutase: gpmI (OIS50_14630).
* Ammonia <=> L-Glutamine. L-Glutamine + H2O <=> L-Glutamate + Ammonia (R00256, EC 6.3.5.5). Catalysed by carbamoyl-phosphate synthase large subunit: carB; carbamoyl-phosphate synthase small subunit: carA.
* L-Proline <=> (S)-1-Pyrroline-5-carboxylate. L-Proline + NAD+ <=> (S)-1-Pyrroline-5-carboxylate + NADH + H+ (R01248, EC 1.5.1.2). Catalysed by pyrroline-5-carboxylate reductase: proC (OIS50_00785).
* L-Proline <=> (S)-1-Pyrroline-5-carboxylate. L-Proline + NADP+ <=> (S)-1-Pyrroline-5-carboxylate + NADPH + H+ (R01251, EC 1.5.1.2). Catalysed by pyrroline-5-carboxylate reductase: proC.
* Links D-Glyceraldehyde and D-Glycerate. D-Glyceraldehyde + NAD+ + H2O <=> D-Glycerate + NADH + H+ (R01752, EC 1.2.1.3). Catalysed by aldehyde dehydrogenase (NAD+): OIS50_12885.
* L-Ornithine <=> L-Glutamate 5-semialdehyde. L-Ornithine + 2-Oxoglutarate <=> L-Glutamate 5-semialdehyde + L-Glutamate (R00667, EC 2.6.1.13). Catalysed by ornithine--oxo-acid transaminase: rocD (OIS50_13745).
* N-Acetyl-L-glutamate 5-semialdehyde <=> N-Acetyl-L-glutamate 5-phosphate. N-Acetyl-L-glutamate 5-semialdehyde + Orthophosphate + NADP+ <=> N-Acetyl-L-glutamate 5-phosphate + NADPH + H+ (R03443, EC 1.2.1.38). Catalysed by N-acetyl-gamma-glutamyl-phosphate reductase: argC (OIS50_13860).
* D-Fructose 6-phosphate <=> D-Fructose 1,6-bisphosphate. ATP + D-Fructose 6-phosphate <=> ADP + D-Fructose 1,6-bisphosphate (R00756, EC 2.7.1.11). Catalysed by 6-phosphofructokinase 1: pfkA (OIS50_03060).
* D-Fructose 1,6-bisphosphate <=> Glycerone phosphate + D-Glyceraldehyde 3-phosphate (R01068, EC 4.1.2.13). Catalysed by fructose-bisphosphate aldolase, class II: fbaA (OIS50_10475); fructose-bisphosphate aldolase, class I: OIS50_18830.
* D-Glyceraldehyde 3-phosphate <=> Glycerone phosphate (R01015, EC 5.3.1.1). Catalysed by triosephosphate isomerase (TIM): tpiA (OIS50_17205).
* D-Glyceraldehyde 3-phosphate <=> 3-Phospho-D-glyceroyl phosphate. D-Glyceraldehyde 3-phosphate + Orthophosphate + NAD+ <=> 3-Phospho-D-glyceroyl phosphate + NADH + H+ (R01061, EC 1.2.1.12). Catalysed by glyceraldehyde 3-phosphate dehydrogenase (phosphorylating): gap (OIS50_03420).
* D-Ribose 5-phosphate <=> 5-Phospho-alpha-D-ribose 1-diphosphate. ATP + D-Ribose 5-phosphate <=> AMP + 5-Phospho-alpha-D-ribose 1-diphosphate (R01049, EC 2.7.6.1). Catalysed by ribose-phosphate pyrophosphokinase: OIS50_10605.
* D-Ribose 5-phosphate <=> D-Ribulose 5-phosphate (R01056, EC 5.3.1.6). Catalysed by ribose 5-phosphate isomerase B: rpiB (OIS50_14915).
* D-Glyceraldehyde 3-phosphate + Sedoheptulose 7-phosphate <=> D-Erythrose 4-phosphate + D-Fructose 6-phosphate. Sedoheptulose 7-phosphate + D-Glyceraldehyde 3-phosphate <=> D-Erythrose 4-phosphate + D-Fructose 6-phosphate (R08575, EC 2.2.1.2). Catalysed by transaldolase: fsa (OIS50_07325).
* D-Fructose 6-phosphate <=> D-Fructose 1,6-bisphosphate. D-Fructose 1,6-bisphosphate + H2O <=> D-Fructose 6-phosphate + Orthophosphate (R00762, EC 3.1.3.11). Catalysed by fructose-1,6-bisphosphatase I: OIS50_05320, fbp (OIS50_06555).
* 2-Oxoadipate <=> Glutaryl-CoA. 2-Oxoadipate + CoA + NAD+ <=> Glutaryl-CoA + CO2 + NADH + H+ (R01933, EC 1.2.1.-). Catalysed by dihydrolipoyl dehydrogenase: lpdA.
* Indole <=> L-Tryptophan. L-Serine + Indole <=> L-Tryptophan + H2O (R00674, EC 4.2.1.20). Catalysed by tryptophan synthase alpha chain: trpA.
* L-Arginine <=> Urea + L-Ornithine. L-Arginine + H2O <=> L-Ornithine + Urea (R00551, EC 3.5.3.1). Catalysed by arginase: OIS50_01315.
* Isocitrate <=> Oxalosuccinate. Isocitrate + NADP+ <=> Oxalosuccinate + NADPH + H+ (R01899, EC 1.1.1.42). Catalysed by isocitrate dehydrogenase: OIS50_07375.
* Oxalosuccinate <=> 2-Oxoglutarate. Oxalosuccinate <=> 2-Oxoglutarate + CO2 (R00268, EC 1.1.1.42). Catalysed by isocitrate dehydrogenase: OIS50_07375.
* (S)-Malate <=> Fumarate. (S)-Malate <=> Fumarate + H2O (R01082, EC 4.2.1.2). Catalysed by fumarate hydratase, class II: fumC (OIS50_14660).
* D-Glucose 1-phosphate <=> alpha-D-Glucose 6-phosphate (R00959, EC 5.4.2.2). Catalysed by phosphoglucomutase: OIS50_02100.
* D-Glucose 1-phosphate <=> D-Glucose 6-phosphate (R08639, EC 5.4.2.2). Catalysed by phosphoglucomutase: OIS50_02100.
* Starch <=> D-Glucose 1-phosphate. Starch + Orthophosphate <=> Amylose + D-Glucose 1-phosphate (R02111, EC 2.4.1.1). Catalysed by glycogen phosphorylase: glgP (OIS50_14825).
* Starch <=> Maltose + Dextrin. Starch <=> Dextrin + Maltose (R02112, EC 3.2.1.1, 3.2.1.133). Catalysed by alpha-amylase: OIS50_00805, OIS50_02870, OIS50_06885; cyclomaltodextrinase / maltogenic alpha-amylase / neopullulanase: OIS50_14220.
* Maltodextrin <=> Maltose. Maltodextrin + H2O <=> Maltose (R11262, EC 3.2.1.1, 3.2.1.133). Catalysed by alpha-amylase: OIS50_00805, OIS50_02870, OIS50_06885; cyclomaltodextrinase / maltogenic alpha-amylase / neopullulanase: OIS50_14220.
* alpha,alpha-Trehalose <=> D-Glucose. alpha,alpha-Trehalose + H2O <=> 2 D-Glucose (R00010, EC 3.2.1.28). Catalysed by alpha,alpha-trehalase: treF (OIS50_13955).
* L-Homoserine <=> O-Succinyl-L-homoserine. Succinyl-CoA + L-Homoserine <=> CoA + O-Succinyl-L-homoserine (R01777, EC 2.3.1.46). Catalysed by homoserine O-acetyltransferase/O-succinyltransferase: metX (OIS50_11945).
* Succinate <=> Succinyl-CoA. ATP + Succinate + CoA <=> ADP + Orthophosphate + Succinyl-CoA (R00405, EC 6.2.1.5). Catalysed by succinyl-CoA synthetase alpha subunit: sucD (OIS50_11005); succinyl-CoA synthetase beta subunit: sucC (OIS50_08545).
* Succinate <=> Fumarate. Quinone + Succinate <=> Hydroquinone + Fumarate (R02164, EC 1.3.5.1). Catalysed by succinate dehydrogenase cytochrome b subunit: OIS50_08835.
* IMP <=> 1-(5'-Phosphoribosyl)-5-formamido-4-imidazolecarboxamide. IMP + H2O <=> 1-(5'-Phosphoribosyl)-5-formamido-4-imidazolecarboxamide (R01127, EC 3.5.4.10). Catalysed by phosphoribosylaminoimidazolecarboxamide formyltransferase / IMP cyclohydrolase: purH (OIS50_11665).
* Xanthosine 5'-phosphate <=> Xanthine. Xanthosine 5'-phosphate + Diphosphate <=> Xanthine + 5-Phospho-alpha-D-ribose 1-diphosphate (R02142, EC 2.4.2.8). Catalysed by hypoxanthine phosphoribosyltransferase: hpt (OIS50_10140).
* Xanthosine 5'-phosphate <=> Xanthosine. Xanthosine 5'-phosphate + H2O <=> Xanthosine + Orthophosphate (R02719, EC 3.1.3.5). Catalysed by 5'/3'-nucleotidase: surE (OIS50_06110).
* L-Asparagine <=> L-Aspartate. L-Asparagine + H2O <=> L-Aspartate + Ammonia (R00485, EC 3.5.1.1). Catalysed by L-asparaginase / beta-aspartyl-peptidase: OIS50_05790.
* Sulfate <=> Adenylyl sulfate. ATP + Sulfate <=> Diphosphate + Adenylyl sulfate (R00529, EC 2.7.7.4). Catalysed by sulfate adenylyltransferase subunit 2: cysD (OIS50_16970).
* L-Asparagine <=> L-Aspartate. ATP + L-Aspartate + L-Glutamine + H2O <=> AMP + Diphosphate + L-Asparagine + L-Glutamate (R00578, EC 6.3.5.4). Catalysed by asparagine synthase (glutamine-hydrolysing): asnB (OIS50_10325).
* N-Acetylornithine <=> L-Ornithine. N-Acetylornithine + H2O <=> Acetate + L-Ornithine (R00669, EC 3.5.1.16). Catalysed by acetylornithine deacetylase: OIS50_13840.
* Ethanol <=> Acetaldehyde. Ethanol + NADP+ <=> Acetaldehyde + NADPH + H+ (R00746, EC 1.1.1.2). Catalysed by alcohol dehydrogenase (NADP+): OIS50_11180.
* 5-Phosphoribosylamine <=> 5-Phospho-alpha-D-ribose 1-diphosphate. 5-Phosphoribosylamine + Diphosphate + L-Glutamate <=> L-Glutamine + 5-Phospho-alpha-D-ribose 1-diphosphate + H2O (R01072, EC 2.4.2.14). Catalysed by amidophosphoribosyltransferase: purF (OIS50_12730).
* 1-(5-Phospho-D-ribosyl)-5-amino-4-imidazolecarboxylate <=> 1-(5'-Phosphoribosyl)-5-amino-4-(N-succinocarboxamide)-imidazole. ATP + 1-(5-Phospho-D-ribosyl)-5-amino-4-imidazolecarboxylate + L-Aspartate <=> ADP + Orthophosphate + 1-(5'-Phosphoribosyl)-5-amino-4-(N-succinocarboxamide)-imidazole (R04591, EC 6.3.2.6). Catalysed by phosphoribosylaminoimidazole-succinocarboxamide synthase: OIS50_12745.
* 1-(5'-Phosphoribosyl)-5-amino-4-(N-succinocarboxamide)-imidazole <=> 1-(5'-Phosphoribosyl)-5-amino-4-imidazolecarboxamide. 1-(5'-Phosphoribosyl)-5-amino-4-(N-succinocarboxamide)-imidazole <=> Fumarate + 1-(5'-Phosphoribosyl)-5-amino-4-imidazolecarboxamide (R04559, EC 4.3.2.2). Catalysed by adenylosuccinate lyase: purB (OIS50_01270).
* 1-(5'-Phosphoribosyl)-5-amino-4-imidazolecarboxamide <=> 1-(5'-Phosphoribosyl)-5-formamido-4-imidazolecarboxamide. 10-Formyltetrahydrofolate + 1-(5'-Phosphoribosyl)-5-amino-4-imidazolecarboxamide <=> Tetrahydrofolate + 1-(5'-Phosphoribosyl)-5-formamido-4-imidazolecarboxamide (R04560, EC 2.1.2.3). Catalysed by phosphoribosylaminoimidazolecarboxamide formyltransferase / IMP cyclohydrolase: purH.
* UDP-glucose <=> alpha,alpha'-Trehalose 6-phosphate. UDP-glucose + alpha-D-Glucose 6-phosphate <=> UDP + alpha,alpha'-Trehalose 6-phosphate (R02737, EC 2.4.1.15). Catalysed by trehalose 6-phosphate synthase/phosphatase: OIS50_14245.
* alpha,alpha'-Trehalose 6-phosphate <=> alpha,alpha-Trehalose. alpha,alpha'-Trehalose 6-phosphate + H2O <=> alpha,alpha-Trehalose + Orthophosphate (R02778, EC 3.1.3.12). Catalysed by trehalose 6-phosphate synthase/phosphatase: OIS50_14245.
* (S)-3-Methyl-2-oxopentanoic acid + Enzyme N6-(lipoyl)lysine <=> [Dihydrolipoyllysine-residue (2-methylpropanoyl)transferase] S-(2-methylbutanoyl)dihydrolipoyllysine + CO2 (R04225, EC 1.2.4.4). Catalysed by 2-oxoisovalerate dehydrogenase E1 component: OIS50_04405, OIS50_13250.
* Enzyme N6-(dihydrolipoyl)lysine + NAD+ <=> Enzyme N6-(lipoyl)lysine + NADH + H+ (R07618, EC 1.8.1.4). Catalysed by dihydrolipoyl dehydrogenase: lpdA.

## Other genes on the map
* plsX (OIS50_06860): phosphate acyltransferase [K03621; EC 2.3.1.274]
* OIS50_06395: carbon-nitrogen hydrolase family protein [K12251; EC 3.5.1.53]

This pathway is Biosynthesis of secondary metabolites - Hymenobacter latericius.
KEGG pathway hyq01110
Class: Pathway map

## Modules complete in this genome
* Cysteine biosynthesis, serine => cysteine (M00021)
* Tryptophan biosynthesis, chorismate => tryptophan (M00023)
* Histidine biosynthesis, PRPP => histidine (M00026)
* Glyoxylate cycle (M00012)
* Zeaxanthin biosynthesis, lycopene => beta-carotene => zeaxanthin (M01045)
